One subsystem of Rhodosporidium toruloides-GEM_v1.3.0 (ranaabarghout/kinGEMs), a genome-scale metabolic model of Rhodotorula toruloides NP11: 4 reactions and 13 genes.
The model file names no subsystems; reactions are grouped by the subsystem or pathway that their identifiers have in BiGG, VMH, KEGG or MetaCyc, so a group may be only a fragment of its pathway.

1. L-lysine transport
   H+ [extracellular] + L-lysine [extracellular] → H+ [cytoplasm] + L-lysine [cytoplasm]
   Genes: RHTO_00393 or RHTO_00398 or RHTO_00931 or RHTO_01079 or RHTO_01344 or RHTO_01346 or RHTO_02350 or RHTO_07341 or RHTO_07825 or RHTO_07913 or RHTO_07915
   Note: Included by getModelFromHomology

2. L-lysine transport
   H+ [vacuole] + L-lysine [cytoplasm] → H+ [cytoplasm] + L-lysine [vacuole]
   Genes: RHTO_02539 or RHTO_07727
   Note: Included by getModelFromHomology

3. Probable vacuolar amino acid transporter YPQ3 (PQ-loop repeat-containing protein 3) (Protein RTC2) (Restriction of telomere capping protein 2)
   L-lysine [vacuole] → L-lysine [cytoplasm]
   Genes: RHTO_02539
   Note: Included by getModelFromHomology

4. lysine transport
   L-lysine [cytoplasm] → L-lysine [mitochondrion]
   Note: Modeling reaction required for intercellular transport, gene unknown

Genes: RHTO_02539, RHTO_07727, RHTO_00393, RHTO_00398, RHTO_00931, RHTO_01079, RHTO_01344, RHTO_01346, RHTO_02350, RHTO_07341, RHTO_07825, RHTO_07913, RHTO_07915

Subsystem: Lysine metabolism